AGORA2 Salmonella enterica subsp enterica serovar Agona str 29 O 08, a genome-scale metabolic model of Salmonella enterica subsp enterica serovar Agona str 29 O 08: subsystems with one or two reactions

Toluene degradation
1. (3S)-3-Hydroxyacyl-CoA:NAD+ oxidoreductase
   (Hydroxymethylphenyl)succinyl-CoA + NAD+ <=> Benzoylsuccinyl-CoA + H+ + NADH  (cytosol)
   Genes: SA29_RS25595 or SA29_RS25155
2. 4-Carboxymethyl-4-methylbut-2-en-1,4-olide methylmutase
   4-Methylmuconolactone <=> 3-Methylmuconolactone  (cytosol)
   Genes: WP_000098736.1

Carbon fixation pathways in prokaryotes
1. 3-Hydroxypropionyl-CoA hydro-lyase
   3-hydroxypropanoyl-CoA(4-) <=> H2O + acryloyl-CoA(4-)  (cytosol)
   Genes: (SA29_RS25155 or SA29_RS25595) or (WP_001069128.1 or SA29_RS14405)

alpha-Linolenic acid metabolism
1. 8-[(1R,2R)-3-oxo-2-{(Z)-pent-2-enyl}cyclopentyl]octanoate:NADP+ 4-oxidoreductase
   8-[(1R,2R)-3-Oxo-2-{(Z)-pent-2-enyl}cyclopentyl]octanoate + NADP+ <=> 9(S),13(S)-12-Oxo-PDA + H+ + NADPH  (cytosol)
   Genes: WP_000814346.1

Glycine, serine and threonine metabolism
1. 2-Aminobut-2-enoate aminohydrolase (spontaneous)
   2-Aminobut-2-enoate + H2O <=> 2-Oxobutanoate + Ammonium  (cytosol)
   Genes: SA29_RS14090

Phosphonate and phosphinate metabolism
1. 2 aminoethylphosphonate pyruvate transaminase, EC 2.6.1.37
   (2-Aminoethyl)phosphonate + Pyruvate => L-alanine + Phosphonoacetaldehyde  (cytosol)
   Genes: SA29_RS24155

Atrazine degradation
1. biuret amidohydrolase
   Biuret + H2O <=> Allophanate + Ammonium  (cytosol)
   Genes: WP_000114987.1 or SA29_RS28395
2. Biuret amidohydrolase
   Biuret + H2O + H+ <=> CO2 + Ammonium + Urea  (cytosol)
   Genes: WP_000114987.1 or SA29_RS28395

Transport, extracellular
1. Benzamide diffusion extracellular to periplasm
   Benzamide [extracellular space] <=> Benzamide [periplasm]

Benzoate degradation
1. 1,2-dihydrodihydroxybenzoate dehydrogenase, EC 1.3.1.25
   cis-1,2-dihydroxycyclohexa-3,5-diene-1-carboxylate + NAD+ => Catechol + CO2 + H+ + NADH  (cytosol)
   Genes: WP_001112174.1
2. 4-Carboxy-2-hydroxymuconate semialdehyde Hydrolase
   4-Carboxy-2-hydroxymuconate semialdehyde + H2O <=> 4-Carboxy-2-oxo-4-pentenoate + Formate + H+  (cytosol)
   Genes: WP_001098923.1 or SA29_RS11315

C5-branched dibasic acid metabolism
1. (3S)-citryl-CoA oxaloacetate-lyase (acetyl-CoA-forming)
   (3S)-Citryl-CoA <=> Acetyl-CoA + H+ + Oxaloacetate  (cytosol)
   Genes: WP_000478653.1 or SA29_RS08585

Oxidative phosphorylation
1. Cytochrome c peroxidase, EC 1.11.1.5
   2 Ferrocytochrome C + Hydrogen peroxide + 2 H+ => 2 Ferricytochrome c + 2 H2O  (cytosol)
   Genes: WP_000724476.1
2. Inorganic Diphosphatase, EC 3.6.1.1
   H2O + Diphosphate => H+ + 2 phosphate  (cytosol)
   Genes: (SA29_RS10245 or WP_000055079.1) or WP_001231950.1

Biosynthesis of siderophore group nonribosomal peptides
1. isochorismatase, EC 3.3.2.1
   H2O + Isochorismate => 2,3-Dihydro-2,3-dihydroxybenzoate + Pyruvate  (cytosol)
   Genes: SA29_RS10560 or WP_001007164.1
2. 2,3-dihydro-2,3-dihydroxybenzoate dehydrogenase, EC 1.3.1.28
   2,3-Dihydro-2,3-dihydroxybenzoate + NAD+ <=> 2,3-Dihydroxybenzoate + H+ + NADH  (cytosol)
   Genes: SA29_RS10565

Nicotine degradation
1. 2,6-dihydroxypseudooxynicotine hydrolase
   2,6-Dihydroxypseudooxynicotine + H2O <=> 2,6-Dihydroxypyridine + 4-Methylaminobutyrate + H+  (cytosol)
   Genes: WP_001098923.1 or SA29_RS11315
2. 2,3-Dimethylmalate pyruvate-lyase
   2,3-Dimethylmalate <=> Propionate + Pyruvate  (cytosol)
   Genes: WP_000640013.1

tRNA Charging
1. glutamyl-tRNA reductase, EC 1.2.1.70
   L-Glutamyl-tRNA(Glu) + H+ + NADPH => L-Glutamate 1-semialdehyde + NADP+ + tRNA (Glu)  (cytosol)
   Genes: WP_000173208.1 or SA29_RS21970
2. Glutamyl-tRNA synthetase, EC 6.1.1.17
   ATP + L-glutamate + tRNA (Glu) => AMP + L-Glutamyl-tRNA(Glu) + Diphosphate  (cytosol)
   Genes: SA29_RS25030

Xylene degradation
1. 2-Hydroxy-6-oxo-7-methylocta-2,4-dienoate acylhydrolase
   2-Hydroxy-6-oxo-7-methylocta-2,4-dienoate + H2O <=> H+ + Isobutyrate, 2-Methylpropanoate + 2-Oxopent-4-enoate  (cytosol)
   Genes: WP_001098923.1 or SA29_RS11315
2. 2-hydroxymuconic semi-aldehyde (m-xylene)
   Acetate + H+ + 2-Oxopent-4-enoate <=> 2-Hydroxy-6-oxo-hept-2,4-dienoate + H2O  (cytosol)
   Genes: WP_001098923.1 or SA29_RS11315

Arachidonic acid metabolism
1. Glutathione Peroxidase, EC 1.11.1.9
   5(S)-HPETE(1-) + 2 Reduced glutathione => 5(S)-HETE + Oxidized glutathione + H2O  (cytosol)
   Genes: WP_001181566.1 or SA29_RS09275

Histone phosphorylation
1. [Protein]-L-serine epimerase
   Protein serine <=> [Protein]-D-serine  (cytosol)
   Genes: SA29_RS15835 or WP_000201803.1
2. ATP:protein-L-histidine N(pi)-phosphotransferase
   ATP + Protein histidine => ADP + H+ + Protein N-pros-phosphohistidine  (cytosol)
   Genes: WP_000095689.1 or SA29_RS23295 or SA29_RS19405

Limonene and pinene degradation
1. cis-2-Methyl-5-isopropylhexa-2,5-dienal dehydrogenase
   cis-2-Methyl-5-isopropylhexa-2,5-dienal + H2O + NAD+ <=> cis-2-Methyl-5-isopropylhexa-2,5-dienoic acid + 2 H+ + NADH  (cytosol)
   Genes: WP_001289141.1 or WP_000799940.1 or SA29_RS10605
2. trans-2-Methyl-5-isopropylhexa-2,5-dienal dehydrogenase
   H2O + NAD+ + trans-2-Methyl-5-isopropylhexa-2,5-dienal <=> 2 H+ + NADH + trans-2-Methyl-5-isopropylhexa-2,5-dienoic acid  (cytosol)
   Genes: SA29_RS10605 or WP_001289141.1 or WP_000799940.1

Naphthalene degradation
1. Spore photoproduct lyase (EC 4.1.99.-)
   2-Methylnaphthalene + Fumarate => Naphthyl-2-methyl-succinic acid  (cytosol)
   Genes: WP_001076978.1
2. Acetyl-CoA:acetoacetyl-CoA transferase, alpha subunit (EC 2.8.3.8), EC 2.8.3.-
   Naphthyl-2-methyl-succinic acid + Succinyl-CoA <=> Naphthyl-2-methyl-succinyl-CoA + Succinate  (cytosol)
   Genes: SA29_RS09355 and SA29_RS09355

D-Arginine and D-ornithine metabolism
1. Ornithine racemase
   Ornithine <=> D-ornithinium(1+)  (cytosol)
   Genes: SA29_RS25155 or SA29_RS25595

Oxalate metabolism
1. Oxalate:CoA ligase (AMP-forming), EC 6.2.1.8
   ATP + CoA + H+ + oxalate(2-) <=> AMP + oxalyl-CoA + Diphosphate  (cytosol)
   Genes: WP_000153653.1 or SA29_RS11285

Cyanoamino acid metabolism
1. (Z)-phenylacetaldehyde-oxime hydro-lyase
   (Z)-Phenylacetaldehyde oxime <=> Benzyl cyanide + H2O  (cytosol)
   Genes: SA29_RS14760 or WP_000197892.1 or SA29_RS16035

Aminophosphonate metabolism
1. phosphonoacetaldehyde hydrolase, EC 3.11.1.1
   H2O + Phosphonoacetaldehyde => Acetaldehyde + phosphate  (cytosol)
   Genes: WP_001079739.1 or SA29_RS24150

CoA catabolism
1. (R)-Pantetheine Amidohydrolase, EC 3.5.1.92
   H2O + pantetheine => cysteaminium + (R)-Pantothenate  (cytosol)
   Genes: WP_000368450.1 or SA29_RS09115
2. ATP:Pantothenate 4-Phosphotransferase, EC 2.7.1.33
   N-[(R)-pantothenoyl]-L-cysteinate + ATP <=> N-((R)-4-Phosphopantothenoyl)-L-cysteine + ADP + H+  (cytosol)
   Genes: SA29_RS18905

Lipoate metabolism
1. RE1944, EC 2.3.1.65
   ATP + Lipoate <=> lipoyl-AMP(1-) + Diphosphate  (cytosol)
   Genes: SA29_RS13030 or SA29_RS13025

Phosphatidylinositol phosphate metabolism
1. RE3270C
   H2O + 1-phosphatidyl-1D-myo-inositol 3-phosphate(3-) <=> 1-phosphatidyl-1D-myo-inositol(1-) + phosphate  (cytosol)
   Genes: WP_000106854.1

Carbon fixation in photosynthetic organisms
1. Sedoheptulose 1,7-bisphosphate 1-phosphohydrolase
   H2O + Sedoheptulose 1,7-bisphosphate => phosphate + Sedoheptulose 7-phosphate  (cytosol)
   Genes: SA29_RS11085

Isoquinoline alkaloid biosynthesis
1. S-Adenosyl-L-methionine:unsaturated-phospholipid methyltransferase
   S-Adenosyl-L-methionine + Phospholipid olefinic fatty acid <=> S-Adenosyl-L-homocysteine + H+ + Phospholipid methylene fatty acid  (cytosol)
   Genes: SA29_RS25535

Bile acid synthesis
1. Alcohol Dehydrogenase Bile Acid Biosynthesis
   NAD+ + 5beta-cholestane-3alpha,7alpha,26-triol <=> H+ + NADH + 3alpha,7alpha-dihydroxy-5beta-cholestan-26-al  (cytosol)
   Genes: SA29_RS09895 or SA29_RS18005 or WP_000864936.1 or WP_000152567.1 or SA29_RS22930